Lactobacillus acetotolerans strain UBA5427 (Tjmoutinho/Lactobacillus): One carbon pool by folate
Organism: Lactobacillus acetotolerans
8 reactions and 5 genes.
The model file names no subsystems; reactions are grouped by the subsystem or pathway that their identifiers have in BiGG, VMH, KEGG or MetaCyc, so a group may be only a fragment of its pathway.

reaction | equation | compartment | EC | gene rule | PMID
5,10-methylenetetrahydrofolate:NADP+ oxidoreductase | NADP + 5-10-Methylenetetrahydrofolate <-> NADPH + 5-10-Methenyltetrahydrofolate | cytosol | 1.5.1.5 | 1600_._25_._peg_._1100 and 1600_._25_._peg_._1100 | -
5,10-Methenyltetrahydrofolate 5-hydrolase(decyclizing) | H2O + 5-10-Methenyltetrahydrofolate <-> H+ + 10-Formyltetrahydrofolate | cytosol | 3.5.4.9 | 1600_._25_._peg_._1186 or (1600_._25_._peg_._1100 and 1600_._25_._peg_._1100) | -
Formate:tetrahydrofolate ligase (ADP-forming) | ATP + Formate + Tetrahydrofolate <-> ADP + Phosphate + 10-Formyltetrahydrofolate | cytosol | 6.3.4.3 | 1600_._25_._peg_._1186 | -
5-Formyltetrahydrofolate:L-glutamate N-formiminotransferase | L-Glutamate + 5-Formyltetrahydrofolate <-> H+ + Tetrahydrofolate + N-Formyl-L-glutamate | cytosol | 2.1.2.5 | 1600_._25_._peg_._1220 | -
5,6,7,8-Tetrahydrofolate:NADP+ oxidoreductase | NADP + Tetrahydrofolate <-> NADPH + H+ + Dihydrofolate | cytosol | 1.5.1.3 | 1600_._25_._peg_._275 | -
Dihydrofolate:NADP+ oxidoreductase | NADP + Dihydrofolate <-> NADPH + H+ + Folate | cytosol | 1.5.1.3 | 1600_._25_._peg_._275 | -
5-Formyltetrahydrofolate cyclo-ligase (ADP-forming) | ATP + 5-Formyltetrahydrofolate -> ADP + Phosphate + 5-10-Methenyltetrahydrofolate | cytosol | 6.3.3.2 | 1600_._25_._peg_._612 | -
5-methyltetrahydrofolate:NADP+ oxidoreductase | NADPH + H+ + 5-10-Methylenetetrahydrofolate -> NADP + 5-Methyltetrahydrofolate | cytosol | 1.5.1.20 | - | -

Genes: 1600_._25_._peg_._1100, 1600_._25_._peg_._1220, 1600_._25_._peg_._1186, 1600_._25_._peg_._612, 1600_._25_._peg_._275